Pathway: Pantothenate and CoA biosynthesis - Bacillus sp. V3
KEGG pathway bacv00770
Organism: Bacillus sp. V3 (Prokaryotes > Bacteria > Bacilli > Bacillus)
The steps and any description are KEGG's general ones. This genome's genes are matched to them by orthology.
Only part of this genome's gene assignments is listed here.
Class: Metabolism > Metabolism of cofactors and vitamins

[Pantothenate biosynthesis, valine/L-aspartate => pantothenate (module M00119, complete in this genome)]
(1) L-Valine <=> 3-Methyl-2-oxobutanoic acid. L-Valine + 2-Oxoglutarate <=> 3-Methyl-2-oxobutanoic acid + L-Glutamate (R01214, EC 2.6.1.42). Catalysed by branched-chain amino acid aminotransferase: ilvE (I7V34_19055).
(2) 3-Methyl-2-oxobutanoic acid => 2-Dehydropantoate. 5,10-Methylenetetrahydrofolate + 3-Methyl-2-oxobutanoic acid + H2O <=> Tetrahydrofolate + 2-Dehydropantoate (R01226, EC 2.1.2.11). Catalysed by 3-methyl-2-oxobutanoate hydroxymethyltransferase: panB (I7V34_08720).
(3) 2-Dehydropantoate <=> (R)-Pantoate. Reaction R02472.
(4) New starting compound: L-Aspartate => beta-Alanine. L-Aspartate <=> beta-Alanine + CO2 (R00489, EC 4.1.1.11). Catalysed by aspartate 1-decarboxylase: panD (I7V34_08710).
(5) (R)-Pantoate + beta-Alanine => Pantothenate. Reaction R02473.

[Further reactions]
* Pantetheine 4'-phosphate <=> Dephospho-CoA. ATP + Pantetheine 4'-phosphate <=> Diphosphate + Dephospho-CoA (R03035, EC 2.7.7.3). Catalysed by pantetheine-phosphate adenylyltransferase: coaD (I7V34_03305).
* Pantothenate => D-4'-Phosphopantothenate. ATP + Pantothenate <=> ADP + D-4'-Phosphopantothenate (R03018, EC 2.7.1.33). Catalysed by type II pantothenate kinase: coaW (I7V34_04580).
* 3-Aminopropanal => beta-Alanine. 3-Aminopropanal + NAD+ + H2O <=> beta-Alanine + NADH + H+ (R00904, EC 1.2.1.3). Catalysed by aldehyde dehydrogenase (NAD+): I7V34_12295.
* Pyruvate => (S)-2-Acetolactate. (S)-2-Acetolactate + CO2 <=> 2 Pyruvate (R00226, EC 2.2.1.6). Catalysed by acetolactate synthase I/II/III large subunit: ilvB (I7V34_19065); acetolactate synthase I/III small subunit: ilvN (I7V34_19070).
* (S)-2-Acetolactate => (R)-2,3-Dihydroxy-3-methylbutanoate. (R)-2,3-Dihydroxy-3-methylbutanoate + NADP+ <=> (S)-2-Acetolactate + NADPH + H+ (R04439, EC 1.1.1.86). Catalysed by ketol-acid reductoisomerase: ilvC (I7V34_19075).
* (R)-2,3-Dihydroxy-3-methylbutanoate => 3-Methyl-2-oxobutanoic acid. (R)-2,3-Dihydroxy-3-methylbutanoate <=> 3-Methyl-2-oxobutanoic acid + H2O (R04441, EC 4.2.1.9). Catalysed by dihydroxy-acid dehydratase: ilvD (I7V34_19060).
* 5,6-Dihydrouracil <=> Uracil. 5,6-Dihydrouracil + NAD+ <=> Uracil + NADH + H+ (R00977, EC 1.3.1.1). Catalysed by dihydropyrimidine dehydrogenase (NAD+) subunit PreA: preA (I7V34_04325).
* 5,6-Dihydrouracil => 3-Ureidopropionate. 5,6-Dihydrouracil + H2O <=> 3-Ureidopropionate (R02269, EC 3.5.2.2). Catalysed by dihydropyrimidinase: hydA (I7V34_04330).
* Pantetheine => Pantetheine 4'-phosphate. ATP + Pantetheine <=> ADP + Pantetheine 4'-phosphate (R02971, EC 2.7.1.33). Catalysed by type II pantothenate kinase: coaW.
* N-((R)-Pantothenoyl)-L-cysteine => (R)-4'-Phosphopantothenoyl-L-cysteine. ATP + N-((R)-Pantothenoyl)-L-cysteine <=> ADP + (R)-4'-Phosphopantothenoyl-L-cysteine (R04391, EC 2.7.1.33). Catalysed by type II pantothenate kinase: coaW.

[Modules complete in this genome]
* Valine/isoleucine biosynthesis, pyruvate => valine / 2-oxobutanoate => isoleucine (M00019)
* Pyrimidine degradation, uracil => beta-alanine, thymine => 3-aminoisobutanoate (M00046)
* Pantothenate biosynthesis, valine/L-aspartate => pantothenate (M00119)
* Coenzyme A biosynthesis, pantothenate => CoA (M00120)
